Pathway: Mismatch repair - Blochmannia endosymbiont of Camponotus (Colobopsis) obliquus 757
KEGG pathway ben03430
Organism: Blochmannia endosymbiont of Camponotus (Colobopsis) obliquus 757 (Prokaryotes > Bacteria > Enterobacteria > Blochmanniella)
Genes are placed on KEGG's reference pathway by orthology. The organism may not use every step.
Class: Genetic Information Processing > Replication and repair

[Genes]
sbcB (BOBLI757_466): exodeoxyribonuclease I [K01141; EC 3.1.11.1]
ssb (BOBLI757_028): single-stranded DNA-binding protein [K03111]
dnaE (BOBLI757_288): DNA polymerase III subunit alpha [K02337; EC 2.7.7.7]
dnaN (BOBLI757_016): DNA polymerase III subunit beta [K02338; EC 2.7.7.7]
dnaX (BOBLI757_305): DNA polymerase III subunit tau [K02343; EC 2.7.7.7]
holA (BOBLI757_315): DNA polymerase III subunit delta [K02340; EC 2.7.7.7]
holB (BOBLI757_403): DNA polymerase III subunit delta' [K02341; EC 2.7.7.7]
dnaQ (BOBLI757_227): DNA polymerase III subunit epsilon [K02342; EC 2.7.7.7]
holC (BOBLI757_034): DNA polymerase III subunit chi [K02339; EC 2.7.7.7]
holD (BOBLI757_111): DNA polymerase III subunit psi [K02344; EC 2.7.7.7]
ligA (BOBLI757_511): DNA ligase [K01972; EC 6.5.1.2]
